2775506928_genes (wtscott31/megasphaera-mjr8396c-gem): UTP and CTP dephosphorylation I
Organism: Megasphaera sp. MJR8396C
4 reactions and 6 genes.

1. ATP phosphohydrolase (protein-secreting) (rxn00062_c0), EC 7.1.2.2
   H2O + ATP -> Phosphate + H+ + ADP  (cytosol)
   Genes: 2776382210 or 2776381581 or 2776382163 or 2776383005

2. UTP:ammonia ligase(ADP-forming) (rxn00410_c0), EC 6.3.4.2
   NH3 + ATP + UTP -> Phosphate + 2 H+ + ADP + CTP  (cytosol)
   Genes: 2776381538

3. UTP:L-glutamine amido-ligase (ADP-forming) (rxn00412_c0), EC 6.3.4.2
   H2O + ATP + L-Glutamine + UTP -> Phosphate + 2 H+ + ADP + L-Glutamate + CTP  (cytosol)
   Genes: 2776381538

4. dCDP nucleotidohydrolase (rxn01221_c0), EC 3.6.1.9, 3.6.1.12, 3.6.1.65
   H2O + dCDP -> Phosphate + 2 H+ + dCMP  (cytosol)
   Genes: 2776383131